Pantothenate and CoA metabolism in Homo sapiens
Subsystem of Generic genome-scale metabolic model of Homo sapiens (QuantitativeBiology/ai-hackathon-humangem), a genome-scale metabolic model of Homo sapiens. It holds 25 reactions and 13 genes.

1. Pantothenate Kinase, Mitochondrial, EC 2.7.1.33
   ATP + pantothenate => ADP + D-4-phosphopantothenate + H+  (mitochondria)
   Genes: PANK2
   Evidence: PMID 11479594, 11923312, 12554685

2. ATP:pantothenate 4'-phosphotransferase, EC 2.7.1.33, 2.7.1.34
   ATP + pantetheine => ADP + H+ + phosphopantetheine  (mitochondria)
   Genes: PANK3 or PANK2 or PANK1
   Evidence: PMID 13163064, 15105273, 15659606

3. [Acyl-carrier-protein] 4'-pantetheine-phosphohydrolase, EC 3.1.4.14
   H+ + mitoApo-[ACP] + phosphopantetheine => H2O + mitoACP  (mitochondria)
   Evidence: PMID 5553404, 5671058

4. ATP:pantetheine-4'-phosphate adenylyltransferase, EC 2.7.7.3
   ATP + H+ + phosphopantetheine => dephospho-CoA + PPi  (mitochondria)
   Genes: COASY
   Evidence: PMID 11923312, 11994049, 13163064, 15893380

5. ATP:dephospho-CoA 3'-phosphotransferase, EC 2.7.1.24
   ATP + dephospho-CoA => ADP + CoA + H+  (mitochondria)
   Genes: COASY
   Evidence: PMID 11923312, 11994049, 13163064, 15893380

6. ATP:pantothenate 4'-phosphotransferase, EC 2.7.1.33
   (R)-4-phosphopantothenoyl-cysteine + ADP + H+ <=> ATP + N-pantothenoylcysteine  (mitochondria)
   Genes: PANK2
   Evidence: PMID 10625688, 13630913, 15105273, 15659606, 16040613

7. N-[(R)-4'-Phosphopantothenoyl]-L-cysteine carboxy-lyase, EC 4.1.1.36
   (R)-4-phosphopantothenoyl-cysteine + H+ => CO2 + phosphopantetheine  (mitochondria)
   Evidence: PMID 11923312, 13630913, 15893380, 4459135, 6061681

8. acid phosphatase 2, lysosomal (CoA), EC 3.1.3.2
   CoA + H2O => dephospho-CoA + Pi  (lysosome)
   Genes: ACP2

9. Lysosomal Acid Phosphorylase (CoA)
   CoA + H2O => dephospho-CoA + Pi  (extracellular)

10. pyrophasphatase (dephospho-CoA, extracellular)
   dephospho-CoA + H2O => AMP + 2 H+ + phosphopantetheine  (extracellular)

11. Phosphatase, Extracellular
   H2O + phosphopantetheine => pantetheine + Pi  (extracellular)

12. ATP:dephospho-CoA 3'-phosphotransferase, EC 2.7.1.24
   ATP + dephospho-CoA => ADP + CoA + H+  (cytosol)
   Genes: COASY
   Evidence: PMID 11923312, 11994049, 13163064, 15893380

13. [Acyl-carrier-protein] 4'-pantetheine-phosphohydrolase, EC 3.1.4.14
   [ACP] + H2O => apo-[ACP] + H+ + phosphopantetheine  (cytosol)
   Evidence: PMID 220505, 5671058

14. CoA:apo-[acyl-carrier-protein] pantetheinephosphotransferase, EC 2.7.8.-
   apo-[ACP] + CoA => [ACP] + H+ + PAP  (cytosol)
   Genes: AASDHPPT
   Evidence: PMID 12815048, 4561013

15. N-[(R)-4'-Phosphopantothenoyl]-L-cysteine carboxy-lyase, EC 4.1.1.36
   (R)-4-phosphopantothenoyl-cysteine + H+ <=> CO2 + phosphopantetheine  (cytosol)
   Genes: PPCDC
   Evidence: PMID 11923312, 13630913, 15893380, 4459135, 6061681

16. ATP:pantetheine-4'-phosphate adenylyltransferase, EC 2.7.7.3
   ATP + H+ + phosphopantetheine => dephospho-CoA + PPi  (cytosol)
   Genes: COASY
   Evidence: PMID 11923312, 11994049, 13163064, 15893380

17. Dephospho-CoA nucleotidohydrolase, EC 3.6.1.9
   dephospho-CoA + H2O => AMP + 2 H+ + phosphopantetheine  (cytosol)
   Genes: ENPP3 or ENPP1
   Evidence: PMID 11579996, 11946484

18. pantetheine-4'-phosphate phosphohydrolase, EC 3.1.3.110
   H2O + phosphopantetheine => pantetheine + Pi  (cytosol)
   Genes: PANK4

19. ATP:pantothenate 4'-phosphotransferase, EC 2.7.1.33, 2.7.1.34
   ATP + pantetheine => ADP + H+ + phosphopantetheine  (cytosol)
   Genes: PANK3 or PANK2 or PANK1
   Evidence: PMID 13163064, 15105273, 15659606

20. (R)-pantetheine amidohydrolase, EC 3.5.1.92
   H2O + pantetheine <=> cysteamine + pantothenate  (cytosol)
   Genes: VNN1 or VNN2
   Evidence: PMID 13163064

21. ATP:pantothenate 4'-phosphotransferase, EC 2.7.1.33
   ATP + pantothenate => ADP + D-4-phosphopantothenate + H+  (cytosol)
   Genes: PANK3 or PANK2 or PANK1
   Evidence: PMID 10625688, 11923312, 13630913, 15105273, 15659606, 15893380, 16040613, 17242360, 2995137, 2999132, 4337331, 7084227

22. (R)-4'-phosphopantothenate:L-cysteine ligase, EC 6.3.2.5
   CTP + cysteine + D-4-phosphopantothenate => (R)-4-phosphopantothenoyl-cysteine + CMP + H+ + PPi  (cytosol)
   Genes: PPCS
   Evidence: PMID 11923312, 12906824, 15893380

23. ATP:pantothenate 4'-phosphotransferase, EC 2.7.1.33
   (R)-4-phosphopantothenoyl-cysteine + ADP + H+ <=> ATP + N-pantothenoylcysteine  (cytosol)
   Genes: PANK3 or PANK2 or PANK1
   Evidence: PMID 10625688, 13630913, 15105273, 15659606, 16040613

24. N-((R)-Pantothenoyl)-L-cysteine carboxy-lyase, EC 4.1.1.30
   H+ + N-pantothenoylcysteine => CO2 + pantetheine  (cytosol)
   Evidence: PMID 13163064

25. Phosphopantothenate-Cysteine Ligase, EC 3.1.3.4
   ATP + cysteine + D-4-phosphopantothenate => (R)-4-phosphopantothenoyl-cysteine + AMP + H+ + PPi  (cytosol)
   Genes: PPCS